Glutamate Metabolism in an organism or community that the file does not name
Subsystem of iECSF_1327 (pascalaldo/bigg_models_data), a genome-scale metabolic model of an organism or community that the file does not name. It holds 6 reactions and 9 genes.

1. glutaminase, EC 1.4.1.13, 1.4.7.1, 3.5.1.2
   H2O + L-Glutamine => Ammonium + L-Glutamate  (periplasm)
   Genes: ECSF_2759

2. glutamine synthetase, EC 6.3.1.2
   Ammonium + L-Glutamate + ATP => Phosphate + L-Glutamine + ADP + H+  (cytosol)
   Genes: ECSF_3723

3. glutaminase, EC 1.4.1.13, 1.4.7.1, 3.5.1.2
   H2O + L-Glutamine => L-Glutamate + Ammonium  (cytosol)
   Genes: ECSF_1668 or ECSF_0448 or ECSF_1422

4. Glutamate Decarboxylase, EC 4.1.1.15
   L-Glutamate + H+ => CO2 + 4-Aminobutanoate  (cytosol)
   Genes: ECSF_1402

5. glutamate dehydrogenase (NADP), EC 1.4.1.13, 1.4.1.3, 1.4.1.4
   H2O + L-Glutamate + NADP+ <=> 2-Oxoglutarate + NADPH + H+ + Ammonium  (cytosol)
   Genes: ECSF_1622

6. glutamate synthase (NADPH), EC 1.4.1.13
   2-Oxoglutarate + H+ + NADPH + L-Glutamine => 2 L-Glutamate + NADP+  (cytosol)
   Genes: ECSF_3044 and ECSF_3045